One subsystem of AGORA2 Streptococcus intermedius BA1, a genome-scale metabolic model of Streptococcus intermedius BA1, version 2.01: 4 reactions and 3 genes.

1. Sepiapterin aminohydrolase
   H2O + H+ + Sepiapterin <=> Ammonium + Xanthopterin-B2  (cytosol)
   Genes: D593_RS01235

2. Tetrahydrobiopterin-4A-Carbinolamine Dehydratase
   4a-hydroxytetrahydrobiopterin => 6,7-dihydrobiopterin + H2O  (cytosol)
   Genes: WP_009569357.1

3. 6, 7-Dihydropteridine Reductase, EC 1.5.1.34
   6,7-dihydrobiopterin + H+ + NADH => NAD+ + 5,6,7,8-tetrahydrobiopterin  (cytosol)
   Genes: D593_RS03240

4. NADPH:6, 7-Dihydropteridine Oxidoreductase Ec:1.5.1.34
   6,7-dihydrobiopterin + H+ + NADPH => NADP+ + 5,6,7,8-tetrahydrobiopterin  (cytosol)
   Genes: D593_RS03240

Subsystem: Tetrahydrobiopterin metabolism